glycogen biosynthesis III (from alpha-maltose 1-phosphate) in an organism or community that the file does not name
Subsystem of SRR22360817_bin.11 (ParkinsonLab/Chicken_microbiome), a genome-scale metabolic model of an organism or community that the file does not name. It holds 5 reactions and 1 gene.
The model file names no subsystems; reactions are grouped by the subsystem or pathway that their identifiers have in BiGG, VMH, KEGG or MetaCyc, so a group may be only a fragment of its pathway.

1. alpha-D-Glucose 1-phosphate 1,6-phosphomutase (rxn00704_c0), EC 5.4.2.2, 2.7.5.1
   Glucose-1-phosphate ⇌ D-glucose-6-phosphate  (cytosol)
   Genes: k141_172622_2899_4227

2. D-Ribose 1,5-phosphomutase (rxn00778_c0), EC 5.4.2.2, 2.7.5.1
   Ribose 1-phosphate ⇌ ribose-5-phosphate  (cytosol)
   Genes: k141_172622_2899_4227

3. alpha-D-Hexose 1-phosphate 1,6-phosphomutase (rxn02379_c0), EC 5.4.2.2, 2.7.5.1
   alpha-D-Hexose 1-phosphate ⇌ alpha-D-Hexose 6-phosphate  (cytosol)
   Genes: k141_172622_2899_4227

4. alpha-D-glucose 1,6-phosphomutase (rxn12204_c0), EC 5.4.2.2, 2.7.5.1
   Glucose-1-phosphate ⇌ beta-D-Glucose 6-phosphate  (cytosol)
   Genes: k141_172622_2899_4227

5. D-Ribose 1,5-phosphomutase (rxn15115_c0), EC 5.4.2.2, 2.7.5.1
   Ribose 1-phosphate ⇌ alpha-D-Ribose 5-phosphate  (cytosol)
   Genes: k141_172622_2899_4227